One subsystem of Lactobacillus_reuteri_MM4_1A_ (opencobra/cobratoolbox), a genome-scale metabolic model of Limosilactobacillus reuteri MM4-1A: 18 reactions and 2 genes.

1. Hydrolysis of L-alanyl-L-aspartate
   L-alanyl-L-aspartate + Water <-> L-alanine + L-aspartate(1-)  (cytosol)
   Genes: 548485.3.peg.1500 or 548485.3.peg.878

2. Hydrolysis of L-alanyl-L-glutamine
   L-alanyl-L-glutamine + Water <-> L-alanine + L-glutamine  (cytosol)
   Genes: 548485.3.peg.1500 or 548485.3.peg.878

3. Hydrolysis of L-alanyl-L-glutamate
   L-alanyl-L-glutamate + Water <-> L-alanine + L-glutamate(1-)  (cytosol)
   Genes: 548485.3.peg.1500 or 548485.3.peg.878

4. Hydrolysis of L-alanylglycine
   L-alanylglycine + Water <-> L-alanine + Glycine  (cytosol)
   Genes: 548485.3.peg.1500 or 548485.3.peg.878

5. Hydrolysis of L-alanyl-L-histidine
   L-alanyl-L-histidine + Water <-> L-alanine + L-histidine  (cytosol)
   Genes: 548485.3.peg.1500 or 548485.3.peg.878

6. Hydrolysis of L-alanyl-L-leucine
   L-alanyl-L-leucine + Water <-> L-alanine + L-leucine  (cytosol)
   Genes: 548485.3.peg.1500 or 548485.3.peg.878

7. Hydrolysis of L-alanyl-L-threonine
   L-alanyl-L-threonine + Water <-> L-alanine + L-threonine  (cytosol)
   Genes: 548485.3.peg.1500 or 548485.3.peg.878

8. Hydrolysis of L-methionyl-L-alanine
   Water + L-methionyl-L-alanine <-> L-alanine + L-methionine  (cytosol)
   Genes: 548485.3.peg.1500 or 548485.3.peg.878

9. Hydrolysis of Glycyl-L-methionine
   Glycyl-L-methionine + Water <-> Glycine + L-methionine  (cytosol)
   Genes: 548485.3.peg.1500 or 548485.3.peg.878

10. Hydrolysis of Glycyl-L-asparagine
   Glycyl-L-asparagine + Water <-> L-asparagine + Glycine  (cytosol)
   Genes: 548485.3.peg.1500 or 548485.3.peg.878

11. Hydrolysis of Glycyl-L-aspartate
   Glycyl-L-aspartate + Water <-> L-aspartate(1-) + Glycine  (cytosol)
   Genes: 548485.3.peg.1500 or 548485.3.peg.878

12. Hydrolysis of Glycyl-L-glutamine
   Glycyl-L-glutamine + Water <-> L-glutamine + Glycine  (cytosol)
   Genes: 548485.3.peg.1500 or 548485.3.peg.878

13. Hydrolysis of Glycyl-L-glutamate
   Glycyl-L-glutamate + Water <-> L-glutamate(1-) + Glycine  (cytosol)
   Genes: 548485.3.peg.1500 or 548485.3.peg.878

14. Hydrolysis of Glycylleucine, EC 3.4.11.2
   Glycylleucine + Water <-> Glycine + L-leucine  (cytosol)
   Genes: 548485.3.peg.1500 or 548485.3.peg.878

15. Hydrolysis of Glycylphenylalanine, EC 3.4.11.2, 3.4.13
   Glycylphenylalanine + Water <-> Glycine + L-phenylalanine  (cytosol)
   Genes: 548485.3.peg.1500 or 548485.3.peg.878

16. Hydrolysis of Prolylglycine, EC 3.4.13.18
   Glycylproline + Water <-> Glycine + L-proline  (cytosol)
   Genes: 548485.3.peg.1500 or 548485.3.peg.878

17. Hydrolysis of Glycyl-L-tyrosine
   Glycyl-L-tyrosine + Water <-> Glycine + L-tyrosine  (cytosol)
   Genes: 548485.3.peg.1500 or 548485.3.peg.878

18. Gly-Cys aminopeptidase
   Gly-Cys + Water -> L-cysteine + Glycine  (cytosol)
   Genes: 548485.3.peg.1500 or 548485.3.peg.878

Subsystem: Peptide metabolism